One subsystem of 2702.483 (emmamglass/bacterialvaginosis_interactions), a genome-scale metabolic model of Gardnerella vaginalis: 31 reactions and 30 genes.
The model file names no subsystems; reactions are grouped by the subsystem or pathway that their identifiers have in BiGG, VMH, KEGG or MetaCyc, so a group may be only a fragment of its pathway.
Gene identifiers with a prefix, such as gvg:HMPREF0421_20758, appear to be sequence matches in KEGG and can belong to other species.

reaction | equation | compartment | EC | gene rule | PMID
CARBPSYN-RXN | H2O + 2 ATP + L-Glutamine + H2CO3 => 2 ADP + Phosphate + L-Glutamate + 2 H+ + Carbamoylphosphate | cytosol | 6.3.5.5 | gvg:HMPREF0421_20758 or gvh:HMPREF9231_0807 or haxi:HAALTHF_04080n | -
ASPCARBTRANS-RXN | L-Aspartate + Carbamoylphosphate => N-Carbamoyl-L-aspartate + Phosphate + H+ | cytosol | 2.1.3.2 | gvg:HMPREF0421_20748 | -
Dihydroorotase | H+ + N-Carbamoyl-L-aspartate <=> H2O + S-Dihydroorotate | cytosol | 3.5.2.3 | gvg:HMPREF0421_20749 | -
(S)-Dihydroorotate:Nad+ Oxidoreductase | NAD + S-Dihydroorotate <=> NADH + Orotate + H+ | cytosol | 1.3.1.14, 1.3.3.2 | gvg:HMPREF0421_20752 | -
OPRT | Orotidylic acid + PPi + H+ <=> PRPP + Orotate | cytosol | 2.4.2.10 | gva:HMPREF0424_0921 | -
UMP diphosphorylase | Uracil + PRPP => PPi + H+ + UMP | cytosol | 2.4.2.9 | gvg:HMPREF0421_20089 | -
Ump Kinase | UMP + ATP + H+ <=> UDP + ADP | cytosol | 2.7.4.14, 2.7.4.22, 2.7.4.4 | gvg:HMPREF0421_20809 or ske:Sked_19860 | -
Rxnqt-4150 | H2O + UMP => Uridine + Phosphate | cytosol | 3.1.3.5 | bih:BIP78_1623 | -
(S)-dihydroorotate:quinone oxidoreductase | Chinone + S-Dihydroorotate <=> Quinol + Orotate | cytosol | 1.3.5.2 | gvh:HMPREF9231_1161 | -
P1,P4-Bis(5'-Uridyl)-Tetraphosphate Uridylohydrolase | UppppU + H2O => UTP + H+ + UMP | cytosol | 3.6.1.17 | pas:Pars_2202 | -
CTP synthase | L-Glutamine + UTP + H2O + ATP => L-Glutamate + CTP + ADP + Phosphate + 2 H+ | cytosol | 6.3.4.2 | gvh:HMPREF9231_0452 | -
CTP aminohydrolase | H2O + CTP + H+ <=> NH3 + UTP | cytosol | 3.5.4.13 | gvh:HMPREF9231_0072 | -
Utp:Ammonia Ligase (Adp-Forming) | ATP + NH3 + UTP => ADP + Phosphate + CTP + 2 H+ | cytosol | 6.3.4.2 | gvh:HMPREF9231_0452 | -
Cytidylate Kinase | ATP + CMP + H+ <=> ADP + CDP | cytosol | 2.7.4.14, 2.7.4.25 | ske:Sked_19860 | -
2'-Deoxycytidine diphosphate:oxidized-thioredoxin 2'-oxidoreductase | CDP + trdrd <=> dCDP + H2O + trdox | cytosol | 1.17.4.1 | jpo:G7058_09485 or gvh:HMPREF9231_0189 or gva:HMPREF0424_0177 or gvg:HMPREF0421_21333 or gva:HMPREF0424_0176 | -
Cytidylate Kinase | dCMP + ATP + H+ <=> ADP + dCDP | cytosol | 2.7.4.14, 2.7.4.25 | ske:Sked_19860 | -
2'-Deoxyuridine 5'-diphosphate:oxidized-thioredoxin | trdrd + UDP <=> dUDP + trdox + H2O | cytosol | 1.17.4.1 | jpo:G7058_09485 or gvh:HMPREF9231_0189 or gva:HMPREF0424_0177 or gvg:HMPREF0421_21333 or gva:HMPREF0424_0176 | -
Atp:Dudp Phosphotransferase | ATP + dUDP <=> ADP + dUTP | cytosol | 2.7.4.6 | - | -
Dutp Pyrophosphatase | dUTP + H2O => dUMP + PPi + 2 H+ | cytosol | 3.6.1.19, 3.6.1.23 | gvg:HMPREF0421_20624 or gvh:HMPREF9231_1158 or cst:CLOST_0588 | -
5,10-Methylenetetrahydrofolate:dUMP C-methyltransferase | 5-10-Methylenetetrahydrofolate + dUMP => dTMP + Dihydrofolate | cytosol | 2.1.1.45 | gvg:HMPREF0421_20547 | -
5'-nucleotidase (dTMP) | H2O + dTMP => Thymidine + Phosphate | cytosol | 3.1.3.35, 3.1.3.5 | bih:BIP78_1623 | -
5'-Nucleotidase (Dump) | H2O + dUMP => Deoxyuridine + Phosphate | cytosol | 3.1.3.5 | bih:BIP78_1623 | -
Atp:Dump Phosphotransferase | ATP + H+ + dUMP <=> dUDP + ADP | cytosol | 2.7.4.4, 2.7.4.9 | - | -
dCMP aminohydrolase | dCMP + H2O + H+ <=> dUMP + NH3 | cytosol | 3.5.4.12 | - | -
Dctp Deaminase | dCTP + H2O + H+ <=> NH3 + dUTP | cytosol | 3.5.4.13 | gvh:HMPREF9231_0072 | -
Thioredoxin Reductase (Nadph) | NADPH + H+ + trdox <=> NADP + trdrd | cytosol | 1.6.4.5, 1.8.1.9 | psyh:D0S48_18060 or gvg:HMPREF0421_20118 or tsm:ASU32_13775 | -
ODCase | H+ + Orotidylic acid => CO2 + UMP | cytosol | 4.1.1.23 | gvg:HMPREF0421_20759 or gvg:HMPREF0421_20750 | -
ATP:pseudouridine 5'-phosphotransferase | Pseudouridine + ATP <=> Pseudouridine 5'-phosphate + ADP + H+ | cytosol | 2.7.1.83 | gvg:HMPREF0421_21148 | -
5'-Nucleotidase (Dcmp) | H2O + dCMP => Deoxycytidine + Phosphate | cytosol | 3.1.3.-, 3.1.3.5 | bih:BIP78_1623 | -
Cytidine-5'-Monophosphate Phosphohydrolase | H2O + CMP => Cytidine + Phosphate | cytosol | 3.1.3.5, 3.1.3.91 | bih:BIP78_1623 | -
Atp:Dtdp Phosphotransferase | ATP + dTDP <=> TTP + ADP | cytosol | 2.7.4.6 | - | -

Genes: gvg:HMPREF0421_20809, ske:Sked_19860, gvh:HMPREF9231_0452, gvg:HMPREF0421_20748, gvg:HMPREF0421_20752, gvg:HMPREF0421_20758, gvh:HMPREF9231_0807, haxi:HAALTHF_04080n, gvg:HMPREF0421_20624, gvh:HMPREF9231_1158, cst:CLOST_0588, pas:Pars_2202, jpo:G7058_09485, gvh:HMPREF9231_0189, gva:HMPREF0424_0177, gvg:HMPREF0421_21333, gva:HMPREF0424_0176, psyh:D0S48_18060, gvg:HMPREF0421_20118, tsm:ASU32_13775, gva:HMPREF0424_0921, gvg:HMPREF0421_20547, gvg:HMPREF0421_20759, gvg:HMPREF0421_20750, gvh:HMPREF9231_1161, gvg:HMPREF0421_20749, gvh:HMPREF9231_0072, gvg:HMPREF0421_20089, gvg:HMPREF0421_21148, bih:BIP78_1623

Subsystem: Pyrimidine metabolism